AGORA2 Klebsiella pneumoniae subsp pneumoniae KPNIH11: Nucleotide salvage pathway
Organism: Klebsiella pneumoniae subsp pneumoniae KPNIH11
4 reactions and 6 genes.
Reactions are grouped by the subsystem they have in other AGORA2 strains.

- Adenine + 5-Phospho-alpha-D-ribose 1-diphosphate -> AMP + Diphosphate in the cytoplasm. Adenine Phosphoribosyltransferase (EC 2.4.2.7, 2.4.2.8), encoded by KPNIH11_RS23895 or WP_002892145.1.
- Guanine + 5-Phospho-alpha-D-ribose 1-diphosphate -> GMP + Diphosphate in the cytoplasm. Guanine Phosphoribosyltransferase (EC 2.4.2.22, 2.4.2.7, 2.4.2.8), encoded by KPNIH11_RS09730 or KPNIH11_RS07400.
- Hypoxanthine + 5-Phospho-alpha-D-ribose 1-diphosphate -> IMP + Diphosphate in the cytoplasm. Hypoxanthine Phosphoribosyltransferase (Hypoxanthine) (EC 2.4.2.8), encoded by KPNIH11_RS09730.
- 5-Phospho-alpha-D-ribose 1-diphosphate + uracil -> Diphosphate + UMP in the cytoplasm. uracil phosphoribosyltransferase (EC 2.4.2.9), encoded by (WP_002913827.1 or KPNIH11_RS25960) and unknown gene.

Genes: KPNIH11_RS23895, WP_002892145.1, KPNIH11_RS09730, KPNIH11_RS07400, WP_002913827.1, KPNIH11_RS25960